One subsystem of blankName (saracardoso/Metabolic_Models), a genome-scale metabolic model of Homo sapiens: 104 reactions and 138 genes.

1. MAR03998, EC 3.6.1.5, 3.6.1.6
   ADP + H2O → AMP + H+ + Pi  (cytosol)
   Genes: ENTPD2 or ENTPD1 or ENTPD3 or CANT1 or ENTPD5 or ENTPD8 or ENTPD4 or ENTPD6
   Evidence: PMID 11278936
   Rhea 61437, 61436; KEGG R00122; MetaNetX MNXR96129 Closed in the default model.

2. MAR04000, EC 4.6.1.1, 4.6.1.2
   ATP → cAMP + PPi  (cytosol)
   Genes: (GUCY1B1 and GUCY1A1) or GUCY2C or ADCY2 or GUCY2F or ADCY7 or ADCY4 or GUCY2D or ADCY3 or ADCY10 or GUCY1A2 or ADCY8 or NPR2 or ADCY9 or ADCY1 or NPR1 or ADCY5 or ADCY6
   Evidence: PMID 10966920, 15659711
   KEGG R00089; MetaNetX MNXR95444

3. MAR04014, EC 3.1.4.17
   cAMP + H2O → AMP + H+  (cytosol)
   Genes: PDE4A or PDE8A or PDE6C or PDE4C or PDE10A or PDE8B or PDE4D or PDE1A or PDE1B or PDE11A or PDE6A or PDE6B or IL18BP or PDE5A or PDE6H or PDE3B or PDE1C or PDE6D or PDE9A or PDE7B or PDE3A or PDE4B or PDE6G or PDE2A or PDE7A
   Evidence: PMID 10441464, 11368177, 14604994, 17324123, 3007144
   KEGG R00191; MetaNetX MNXR95886 Closed in the default model.

4. MAR04002, EC 2.7.4.3
   2 ADP → AMP + ATP  (cytosol)
   Genes: AK2 or AK6 or AK1 or AK7 or AK3 or AK5 or AK9 or AK4 or AK8 or TAF9
   Evidence: PMID 16798851, 1969292, 211388, 6182143, 6244157
   Rhea 12976, 12973; KEGG R00127; MetaNetX MNXR95450 Closed in the default model.

5. MAR04004, EC 2.7.4.3
   2 ADP → AMP + ATP  (mitochondria)
   Genes: AK2 or AK6 or AK1 or AK7 or AK3 or AK5 or AK9 or AK4 or AK8 or TAF9
   Evidence: PMID 16798851, 1969292, 211388, 6182143, 6244157
   Rhea 12976, 12973; KEGG R00127; MetaNetX MNXR95450 Closed in the default model.

6. MAR04010, EC 3.1.3.5
   AMP + H2O → adenosine + Pi  (cytosol)
   Genes: ACP3 or NT5C2 or NT5C1A or NT5C3A or NT5C or NT5E or NT5C3B or RBAK or NT5C1B or NT5M or NT5C1B-RDH14
   Evidence: PMID 1550832
   Rhea 29376, 29375; KEGG R00183; MetaNetX MNXR102037 Closed in the default model.

7. MAR04012, EC 2.7.1.20, 2.7.1.74
   adenosine + ATP → ADP + AMP + H+  (cytosol)
   Genes: ADK or DCK
   Evidence: PMID 132087, 3030413, 6315069
   Rhea 20825, 20824; KEGG R00185; MetaNetX MNXR95456

8. MAR04481, EC 3.5.4.4
   adenosine + H2O → inosine + NH3  (cytosol)
   Genes: ADA2 or ADA
   Evidence: PMID 15016824
   KEGG R01560; MetaNetX MNXR95432

9. MAR04574, EC 2.4.2.1
   inosine + Pi → hypoxanthine + ribose-1-phosphate  (cytosol)
   Genes: PNP
   Evidence: PMID 2301, 37803
   KEGG R01863; MetaNetX MNXR103347 Closed in the default model.

10. MAR04418, EC 2.4.2.8
   IMP + PPi ⇌ hypoxanthine + PRPP  (cytosol)
   Genes: HPRT1
   Evidence: PMID 16861950
   KEGG R01132; MetaNetX MNXR100752

11. MAR04519, EC 1.17.1.4
   H2O + hypoxanthine + NAD+ → H+ + NADH + xanthine  (cytosol)
   Genes: XDH
   Evidence: PMID 2713424, 8248161
   Rhea 24671, 24670; KEGG R01768; MetaNetX MNXR100747 Closed in the default model.

12. MAR04646, EC 1.17.1.4
   H2O + NAD+ + xanthine → H+ + NADH + urate  (cytosol)
   Genes: XDH
   Evidence: PMID 11246119, 12632927
   Rhea 16670, 16669; KEGG R02103; MetaNetX MNXR105225 Closed in the default model.

13. MAR06602, EC 1.11.1.7
   H2O2 + urate → alloxan + 2 H+ + urea  (cytosol)
   Genes: PRDX6 or EPX or PXDN or PXDNL or LPO
   Evidence: PMID 10600166
   MetaNetX MNXR103755 Closed in the default model.

14. MAR06611, EC 1.7.3.3
   H2O + O2 + urate ⇌ 5-hydroxyisourate + H2O2  (cytosol)
   Rhea 21371, 21368; KEGG R02106; MetaNetX MNXR105144

15. MAR06610
   5-hydroxyisourate + H2O → allantoin + CO2  (cytosol)
   Evidence: PMID 8248161, 11342423

16. RE2591C, EC 2.5.1.18
   urate → H+ + urate radical  (cytosol)
   Evidence: PMID 8325534 Closed in the default model.

17. MAR06605
   H2O + urate radical → hydroxide + urate  (cytosol)
   Evidence: PMID 8325534 Closed in the default model.

18. MAR06606
   ascorbate + urate radical → monodehydroascorbate + urate  (cytosol)
   Evidence: PMID 8325534 Closed in the default model.

19. MAR06607
   H2O + urate radical → hydroxyl radical + urate  (cytosol) Closed in the default model.

20. MAR04649, EC 1.17.3.2
   H2O + O2 + xanthine → H2O2 + urate  (cytosol)
   Genes: XDH
   Evidence: PMID 16087479, 1643670, 16756494, 18600557, 8343533
   Rhea 21133, 21132; KEGG R02107; MetaNetX MNXR105228

21. MAR04663, EC 2.4.2.1
   Pi + xanthosine ⇌ ribose-1-phosphate + xanthine  (cytosol)
   Genes: PNP
   Evidence: PMID 2301, 37803
   KEGG R02297; MetaNetX MNXR103349

22. MAR04651, EC 2.4.2.15, 2.4.2.1
   guanosine + Pi ⇌ guanine + ribose-1-phosphate  (cytosol)
   Genes: PNP
   Evidence: PMID 2301, 37803
   KEGG R02147; MetaNetX MNXR103345

23. MAR04452, EC 2.4.2.8
   GMP + PPi ⇌ guanine + PRPP  (cytosol)
   Genes: HPRT1
   Evidence: PMID 15178494, 17081813, 7402756
   KEGG R01229; MetaNetX MNXR100409

24. MAR04518, EC 3.5.4.3
   guanine + H2O → NH3 + xanthine  (cytosol)
   Genes: GDA
   Evidence: PMID 10348987, 14342518, 16742482, 4821397, 4822729, 950009
   KEGG R01676; MetaNetX MNXR100464 Closed in the default model.

25. MAR04664, EC 2.4.2.22
   PRPP + xanthine → PPi + xanthosine-5-phosphate  (cytosol)
   Genes: HPRT1
   KEGG R02142

26. MAR04046, EC 6.3.5.2
   ATP + glutamine + H2O + xanthosine-5-phosphate → AMP + glutamate + GMP + 2 H+ + PPi  (cytosol)
   Genes: GMPS
   Evidence: PMID 3436958, 6260205, 8089153
   Rhea 11681, 11680; KEGG R01231; MetaNetX MNXR100384

27. MAR04020, EC 2.7.4.8
   ADP + GDP ⇌ ATP + GMP  (cytosol)
   Genes: GUK1
   Evidence: PMID 8663313
   Rhea 20783, 20780; KEGG R00332; MetaNetX MNXR100144

28. MAR04419, EC 1.7.1.7
   GMP + H+ + NADPH → IMP + NADP+ + NH3  (cytosol)
   Genes: GMPR2 or GMPR
   Evidence: PMID 12009299, 12669231
   KEGG R01134; MetaNetX MNXR100382 Closed in the default model.

29. MAR04038, EC 3.5.4.10
   FAICAR ⇌ H2O + IMP  (cytosol)
   Genes: ATIC
   Evidence: PMID 8567683, 9332377
   KEGG R01127; MetaNetX MNXR100783

30. MAR04040, EC 1.1.1.205
   H2O + IMP + NAD+ → H+ + NADH + xanthosine-5-phosphate  (cytosol)
   Genes: IMPDH1 or IMPDH2
   Evidence: PMID 4371273
   KEGG R01130; MetaNetX MNXR100830

31. MAR04453, EC 6.3.4.1
   ATP + NH3 + xanthosine-5-phosphate → AMP + GMP + H+ + PPi  (cytosol)
   Genes: GMPS
   Evidence: PMID 6260205, 6698284, 7559506, 7706277, 8089153
   KEGG R01230; MetaNetX MNXR100383

32. MAR04449, EC 3.1.3.5
   GMP + H2O → guanosine + Pi  (cytosol)
   Genes: ACP3 or NT5C2 or NT5C1A or NT5C3A or NT5C or NT5E or NT5C3B or RBAK or NT5C1B or NT5M or NT5C1B-RDH14
   Evidence: PMID 10899995
   Rhea 27715, 27714; KEGG R01227; MetaNetX MNXR100381 Closed in the default model.

33. MAR04705, EC 3.1.3.5
   H2O + xanthosine-5-phosphate → Pi + xanthosine  (cytosol)
   Genes: ACP3 or NT5C2 or NT5C1A or NT5C3A or NT5C or NT5E or NT5C3B or RBAK or NT5C1B or NT5M or NT5C1B-RDH14
   Evidence: PMID 11690631, 17405878, 6284244, 7999131
   KEGG R02719; MetaNetX MNXR102029 Closed in the default model.

34. MAR04042, EC 6.3.4.4
   aspartate + GTP + IMP → adenylosuccinate + GDP + 2 H+ + Pi  (cytosol)
   Genes: ADSS2 or ADSS1
   Evidence: PMID 1592113
   KEGG R01135; MetaNetX MNXR95495

35. MAR04412, EC 4.3.2.2
   AMP + fumarate ⇌ adenylosuccinate  (cytosol)
   Genes: TNRC6B or ADSL
   Evidence: PMID 1872474
   KEGG R01083; MetaNetX MNXR95493

36. MAR04417, EC 3.1.3.5
   H2O + IMP → inosine + Pi  (cytosol)
   Genes: ACP3 or NT5C2 or NT5C1A or NT5C3A or NT5C or NT5E or NT5C3B or RBAK or NT5C1B or NT5M or NT5C1B-RDH14
   Evidence: PMID 11690631, 7999131
   Rhea 27719, 27718; KEGG R01126; MetaNetX MNXR102030 Closed in the default model.

37. Insosine Kinase
   ATP + inosine → ADP + H+ + IMP  (cytosol)
   Rhea 21141, 21140; MetaNetX MNXR100845 Closed in the default model.

38. MAR04603, EC 2.4.2.1, 2.4.2.4
   2-deoxy-D-ribose-1-phosphate + guanine ⇌ deoxyguanosine + Pi  (cytosol)
   Genes: TYMP or PNP
   Evidence: PMID 2301, 37803
   KEGG R01969; MetaNetX MNXR103346

39. MAR04600, EC 2.7.1.113
   ATP + deoxyguanosine → ADP + dGMP + H+  (cytosol)
   Genes: DGUOK
   Evidence: PMID 15748706
   KEGG R01967; MetaNetX MNXR97323

40. MAR04602, EC 3.1.3.5
   dGMP + H2O → deoxyguanosine + Pi  (cytosol)
   Genes: ACP3 or NT5C2 or NT5C1A or NT5C3A or NT5C or NT5E or NT5C3B or RBAK or NT5C1B or NT5M or NT5C1B-RDH14
   Evidence: PMID 11690631, 17405878, 6284244, 7999131
   KEGG R01968; MetaNetX MNXR102038 Closed in the default model.

41. MAR05353, EC 2.7.4.8
   ADP + dGDP ⇌ ATP + dGMP  (cytosol)
   Genes: GUK1
   Evidence: PMID 164875, 211390, 3024975, 4307347, 5552394
   Rhea 12700, 12697; KEGG R02090; MetaNetX MNXR97320

42. MAR04085, EC 2.4.2.7
   AMP + PPi ⇌ adenine + PRPP  (cytosol)
   Genes: APRT
   Evidence: PMID 6778226, 692402
   Rhea 16612, 16609; KEGG R00190; MetaNetX MNXR95482

43. MAR04695, EC 2.4.2.1, 2.4.2.4
   2-deoxy-D-ribose-1-phosphate + adenine ⇌ deoxyadenosine + Pi  (cytosol)
   Genes: TYMP or PNP
   Evidence: PMID 2301, 37803
   KEGG R02557; MetaNetX MNXR103344

44. MAR04694, EC 3.5.4.4
   deoxyadenosine + H2O → deoxyinosine + NH3  (cytosol)
   Genes: ADA2 or ADA
   Evidence: PMID 12381379, 4625871, 9388
   KEGG R02556; MetaNetX MNXR97076

45. MAR04709, EC 2.4.2.1, 2.4.2.4
   2-deoxy-D-ribose-1-phosphate + hypoxanthine ⇌ deoxyinosine + Pi  (cytosol)
   Genes: TYMP or PNP
   Evidence: PMID 2301, 37803
   KEGG R02748; MetaNetX MNXR103348

46. MAR09797
   adenine + H2O → hypoxanthine + NH3  (cytosol)
   KEGG R01244 Closed in the default model.

47. MAR04520, EC 1.17.3.2
   H2O + hypoxanthine + O2 → H2O2 + xanthine  (cytosol)
   Genes: XDH
   Evidence: PMID 11993848, 1643670, 3010873, 8343533
   KEGG R01769; MetaNetX MNXR105229

48. MAR04406, EC 2.4.2.14
   glutamine + H2O + PRPP → 5-phosphoribosylamine + glutamate + PPi  (cytosol)
   Genes: PPAT
   Evidence: PMID 447621, 8380692
   Rhea 14907, 14905; KEGG R01072; MetaNetX MNXR100287

49. MAR04799, EC 6.3.4.13
   5-phosphoribosylamine + ATP + glycine → ADP + GAR + H+ + Pi  (cytosol)
   Genes: GART
   Evidence: PMID 8299947
   KEGG R04144; MetaNetX MNXR103139

50. Adenosine Kinase
   adenosine + GTP → AMP + GDP + H+  (cytosol)
   Evidence: PMID 16816105, 17403938
   Rhea 52533, 52532; MetaNetX MNXR95457 Closed in the default model.

51. Adenosine Kinase
   adenosine + dGTP → AMP + dGDP + H+  (cytosol)
   Evidence: PMID 16816105, 17403938
   Rhea 52537, 52536; MetaNetX MNXR95458 Closed in the default model.

52. MAR04573, EC 2.7.1.40
   dGDP + H+ + PEP → dGTP + pyruvate  (cytosol)
   Genes: PKM or PKLR
   Evidence: PMID 1009117, 7154942
   Rhea 30793, 30791; KEGG R01858; MetaNetX MNXR95613

53. MAR04570, EC 2.7.4.6
   ADP + dGTP → ATP + dGDP  (cytosol)
   Genes: NME1-NME2 or NME3 or NME4 or NME5 or NME7 or NME6 or NME1 or NME2
   Evidence: PMID 11768308, 2546816, 2832402
   Rhea 27693, 27690; KEGG R01857; MetaNetX MNXR96118 Closed in the default model.

54. MAR04081, EC 3.1.3.5
   AMP + H2O → adenosine + Pi  (extracellular)
   Genes: ACP3 or NT5C2 or NT5C1A or NT5C3A or NT5C or NT5E or NT5C3B or RBAK or NT5C1B or NT5M or NT5C1B-RDH14
   Evidence: PMID 1550832
   Rhea 29376, 29375; KEGG R00183; MetaNetX MNXR102037 Closed in the default model.

55. MAR04482, EC 3.5.4.4
   adenosine + H2O → inosine + NH3  (extracellular)
   Genes: ADA2 or ADA
   Evidence: PMID 15016824
   KEGG R01560; MetaNetX MNXR95432

56. MAR04082, EC 3.1.3.5
   AMP + H2O → adenosine + Pi  (mitochondria)
   Genes: ACP3 or NT5C2 or NT5C1A or NT5C3A or NT5C or NT5E or NT5C3B or RBAK or NT5C1B or NT5M or NT5C1B-RDH14
   Evidence: PMID 1550832
   Rhea 29376, 29375; KEGG R00183; MetaNetX MNXR102037 Closed in the default model.

57. MAR04022, EC 4.6.1.1, 4.6.1.2
   GTP → cGMP + PPi  (cytosol)
   Genes: (GUCY1B1 and GUCY1A1) or GUCY2C or ADCY2 or GUCY2F or ADCY7 or ADCY4 or GUCY2D or ADCY3 or ADCY10 or GUCY1A2 or ADCY8 or NPR2 or ADCY9 or ADCY1 or NPR1 or ADCY5 or ADCY6
   Evidence: PMID 11952099
   KEGG R00434; MetaNetX MNXR100463

58. MAR04048, EC 3.1.4.17, 3.1.4.35
   cGMP + H2O → GMP + H+  (cytosol)
   Genes: PDE4A or PDE8A or PDE6C or PDE4C or PDE10A or PDE8B or PDE4D or PDE1A or PDE1B or PDE11A or PDE6A or PDE6B or IL18BP or PDE5A or PDE6H or PDE3B or PDE1C or PDE6D or PDE9A or PDE7B or PDE3A or PDE4B or PDE6G or PDE2A or PDE7A
   Evidence: PMID 14604994
   KEGG R01234; MetaNetX MNXR100078 Closed in the default model.

59. MAR04080, EC 3.5.4.17, 3.5.4.6
   AMP + H2O → IMP + NH3  (cytosol)
   Genes: AMPD2 or AMPD1 or AMPD3
   Evidence: PMID 12482028, 7034783
   KEGG R00181; MetaNetX MNXR95824 Closed in the default model.

60. MAR04086, EC 2.4.2.7
   AMP + PPi ⇌ adenine + PRPP  (extracellular)
   Genes: APRT
   Evidence: PMID 6778226, 692402
   Rhea 16612, 16609; KEGG R00190; MetaNetX MNXR95482

61. MAR04134, EC 3.6.1.5, 3.6.1.6, 3.6.1.42
   GDP + H2O → GMP + H+ + Pi  (extracellular)
   Genes: ENTPD2 or ENTPD1 or ENTPD3 or CANT1 or ENTPD5 or ENTPD8 or ENTPD4 or ENTPD6
   Evidence: PMID 8529670
   Rhea 22157, 22156; KEGG R00328; MetaNetX MNXR101928

62. MAR04450, EC 3.1.3.5
   GMP + H2O → guanosine + Pi  (extracellular)
   Genes: ACP3 or NT5C2 or NT5C1A or NT5C3A or NT5C or NT5E or NT5C3B or RBAK or NT5C1B or NT5M or NT5C1B-RDH14
   Evidence: PMID 10899995
   Rhea 27715, 27714; KEGG R01227; MetaNetX MNXR100381

63. MAR04135, EC 2.7.4.8
   ADP + GDP ⇌ ATP + GMP  (mitochondria)
   Genes: GUK1
   Evidence: PMID 8663313
   Rhea 20783, 20780; KEGG R00332; MetaNetX MNXR100144

64. MAR04451, EC 2.7.1.73
   ADP + GMP + H+ → ATP + guanosine  (mitochondria)
   Rhea 27712, 27710; KEGG R01228; MetaNetX MNXR100432

65. MAR04168, EC 3.6.1.19, 3.6.1.8
   GTP + H2O → GMP + H+ + PPi  (cytosol)
   Genes: ITPA
   Evidence: PMID 11278832, 4310599
   Rhea 29392, 29391; KEGG R00426; MetaNetX MNXR102052

66. MAR04171, EC 2.7.1.40
   GDP + H+ + PEP → GTP + pyruvate  (cytosol)
   Genes: PKM or PKLR
   Evidence: PMID 1009117, 7154942
   Rhea 30297, 30295; KEGG R00430; MetaNetX MNXR100460 Closed in the default model.

67. MAR04290, EC 3.6.1.5
   H2O + ITP → H+ + IDP + Pi  (extracellular)
   Genes: ENTPD1 or ENTPD3 or ENTPD8
   Evidence: PMID 15652174, 16752921, 17095758
   Rhea 28331, 28330; KEGG R00719; MetaNetX MNXR100892 Closed in the default model.

68. MAR04486, EC 2.7.1.1
   glucose + ITP → glucose-6-phosphate + H+ + IDP  (cytosol)
   Genes: HKDC1 or HK1 or HK2 or HK3
   Evidence: PMID 16906315, 7061426, 7150652, 8717435
   KEGG R00725; MetaNetX MNXR105324 Closed in the default model.

69. MAR04488, EC 2.7.1.1
   fructose + ITP → fructose-6-phosphate + H+ + IDP  (cytosol)
   Genes: HKDC1 or HK1 or HK2 or HK3
   Evidence: PMID 16906315, 7061426, 7150652, 8717435
   KEGG R00876; MetaNetX MNXR105326 Closed in the default model.

70. MAR04492, EC 2.7.1.1
   ITP + mannose → H+ + IDP + mannose-6-phosphate  (cytosol)
   Genes: HKDC1 or HK1 or HK2 or HK3
   Evidence: PMID 16906315, 7061426, 7150652, 8717435
   KEGG R01327; MetaNetX MNXR105328 Closed in the default model.

71. MAR04495, EC 2.7.1.1
   glucosamine + ITP → glucosamine-6-phosphate + H+ + IDP  (cytosol)
   Genes: HKDC1 or HK1 or HK2 or HK3
   Evidence: PMID 16906315, 7061426, 7150652, 8717435
   KEGG R01964; MetaNetX MNXR105330 Closed in the default model.

72. MAR04611, EC 1.17.4.1
   ATP + thioredoxin → dATP + H2O + oxidized thioredoxin  (cytosol)
   Genes: (RRM2B and TXN2 and RRM1 and RRM2) or (RRM2B and TXN and RRM1 and RRM2)
   Evidence: PMID 6121703, 8074691
   KEGG R02014; MetaNetX MNXR104060, MNXR104070 Closed in the default model.

73. MAR04487, EC 2.7.1.1
   dATP + glucose → dADP + glucose-6-phosphate + H+  (cytosol)
   Genes: HKDC1 or HK1 or HK2 or HK3
   Evidence: PMID 16906315, 7061426, 7150652, 8717435
   KEGG R01139; MetaNetX MNXR105325 Closed in the default model.

74. MAR04421, EC 2.7.1.40
   dADP + H+ + PEP → dATP + pyruvate  (cytosol)
   Genes: PKM or PKLR
   Evidence: PMID 1009117, 7154942
   Rhea 30729, 30727; KEGG R01138; MetaNetX MNXR97145 Closed in the default model.

75. MAR04489, EC 2.7.1.1
   dATP + fructose → dADP + fructose-6-phosphate + H+  (cytosol)
   Genes: HKDC1 or HK1 or HK2 or HK3
   Evidence: PMID 16906315, 7061426, 7150652, 8717435
   KEGG R01140; MetaNetX MNXR105327

76. MAR04480, EC 2.7.4.11, 2.7.4.3
   ADP + dADP → ATP + dAMP  (cytosol)
   Genes: AK2 or ACADVL or AK6 or ACOX3 or AK1 or ACADM or AK7 or AK3 or ACAD8 or AK5 or AK9 or AK4 or AK8 or ACAD9
   Evidence: PMID 11768308
   Rhea 23103, 23100; KEGG R01547; MetaNetX MNXR96117 Closed in the default model.

77. MAR04632, EC 3.1.3.5
   dAMP + H2O → deoxyadenosine + Pi  (cytosol)
   Genes: ACP3 or NT5C2 or NT5C1A or NT5C3A or NT5C or NT5E or NT5C3B or RBAK or NT5C1B or NT5M or NT5C1B-RDH14
   Evidence: PMID 11690631, 17405878, 6284244, 7999131
   KEGG R02088; MetaNetX MNXR102036 Closed in the default model.

78. MAR04493, EC 2.7.1.1
   dATP + mannose → dADP + H+ + mannose-6-phosphate  (cytosol)
   Genes: HKDC1 or HK1 or HK2 or HK3
   Evidence: PMID 16906315, 7061426, 7150652, 8717435
   KEGG R01330; MetaNetX MNXR105329 Closed in the default model.

79. MAR04496, EC 2.7.1.1
   dATP + glucosamine → dADP + glucosamine-6-phosphate + H+  (cytosol)
   Genes: HKDC1 or HK1 or HK2 or HK3
   Evidence: PMID 16906315, 7061426, 7150652, 8717435
   KEGG R01965; MetaNetX MNXR105331 Closed in the default model.

80. MAR04044, EC 2.7.4.6
   ADP + dATP → ATP + dADP  (cytosol)
   Genes: NME1-NME2 or NME3 or NME4 or NME5 or NME7 or NME6 or NME1 or NME2
   Evidence: PMID 11768308
   Rhea 27677, 27674; KEGG R01137; MetaNetX MNXR101940 Closed in the default model.

81. MAR04612, EC 1.17.4.1
   ADP + thioredoxin → dADP + H2O + oxidized thioredoxin  (cytosol)
   Genes: (RRM2B and TXN2 and RRM1 and RRM2) or (RRM2B and TXN and RRM1 and RRM2)
   Evidence: PMID 6121703, 8074691
   KEGG R02017; MetaNetX MNXR104060 Closed in the default model.

82. MAR04614, EC 1.17.4.1
   GTP + thioredoxin → dGTP + H2O + oxidized thioredoxin  (cytosol)
   Genes: (RRM2B and TXN2 and RRM1 and RRM2) or (RRM2B and TXN and RRM1 and RRM2)
   Evidence: PMID 6121703, 8074691
   KEGG R02020; MetaNetX MNXR104060, MNXR104073 Closed in the default model.

83. MAR04615, EC 1.17.4.1
   GDP + thioredoxin → dGDP + H2O + oxidized thioredoxin  (cytosol)
   Genes: (RRM2B and TXN2 and RRM1 and RRM2) or (RRM2B and TXN and RRM1 and RRM2)
   Evidence: PMID 6121703, 8074691
   KEGG R02019; MetaNetX MNXR104060, MNXR104062 Closed in the default model.

84. MAR04617, EC 1.17.4.1
   CTP + thioredoxin → dCTP + H2O + oxidized thioredoxin  (cytosol)
   Genes: (RRM2B and TXN2 and RRM1 and RRM2) or (RRM2B and TXN and RRM1 and RRM2)
   Evidence: PMID 6121703, 8074691
   KEGG R02022; MetaNetX MNXR104060, MNXR104076 Closed in the default model.

85. MAR04618, EC 1.17.4.1
   thioredoxin + UTP → dUTP + H2O + oxidized thioredoxin  (cytosol)
   Genes: (RRM2B and TXN2 and RRM1 and RRM2) or (RRM2B and TXN and RRM1 and RRM2)
   Evidence: PMID 6121703, 8074691
   KEGG R02023; MetaNetX MNXR104060, MNXR104079

86. MAR04619, EC 1.17.4.1
   CDP + thioredoxin → dCDP + H2O + oxidized thioredoxin  (cytosol)
   Genes: (RRM2B and TXN2 and RRM1 and RRM2) or (RRM2B and TXN and RRM1 and RRM2)
   Evidence: PMID 6121703, 8074691
   KEGG R02024; MetaNetX MNXR104060, MNXR104064 Closed in the default model.

87. MAR04621, EC 1.17.4.1
   thioredoxin + UDP → dUDP + H2O + oxidized thioredoxin  (cytosol)
   Genes: (RRM2B and TXN2 and RRM1 and RRM2) or (RRM2B and TXN and RRM1 and RRM2)
   Evidence: PMID 6121703, 8074691
   KEGG R02018; MetaNetX MNXR104060, MNXR104066 Closed in the default model.

88. MAR04804, EC 4.1.1.21
   5-phosphoribosyl-4-carboxy-5-aminoimidazole + H+ ⇌ AIR + CO2  (cytosol)
   Genes: PAICS
   Evidence: PMID 4772278
   KEGG R04209; MetaNetX MNXR108735, MNXR95646

89. MAR04808, EC 6.3.5.3
   ATP + glutamine + H2O + N-formyl-GAR → 5-phosphoribosylformylglycinamidine + ADP + glutamate + H+ + Pi  (cytosol)
   Genes: PFAS
   Evidence: PMID 6722784
   KEGG R04463; MetaNetX MNXR103165, MNXR108904

90. MAR04802, EC 6.3.3.1
   5-phosphoribosylformylglycinamidine + ATP → ADP + AIR + 2 H+ + Pi  (cytosol)
   Genes: GART
   Evidence: PMID 4084560
   KEGG R04208; MetaNetX MNXR103157, MNXR108734

91. MAR04810, EC 6.3.2.6
   5-phosphoribosyl-4-carboxy-5-aminoimidazole + aspartate + ATP → ADP + H+ + Pi + SAICAR  (cytosol)
   Genes: PAICS
   Evidence: PMID 17224163
   KEGG R04591; MetaNetX MNXR103158, MNXR108987

92. MAR04812, EC 4.3.2.2
   AICAR + fumarate ⇌ SAICAR  (cytosol)
   Genes: TNRC6B or ADSL
   Evidence: PMID 1872474
   KEGG R04559; MetaNetX MNXR108966, MNXR95494

93. MAR04814, EC 2.1.2.3
   10-formyl-THF + AICAR ⇌ FAICAR + THF  (cytosol)
   Genes: ATIC
   Evidence: PMID 11381136
   KEGG R04560; MetaNetX MNXR95639

94. MAR05301, EC 2.7.1.48
   GTP + uridine → GDP + H+ + UMP  (cytosol)
   Genes: UCK1 or UCK2 or UCKL1
   Rhea 27651, 27650; KEGG R00968; MetaNetX MNXR105163 Closed in the default model.

95. MAR06603, EC 1.11.1.7
   H2O2 + urate ⇌ alloxan + 2 H+ + urea  (extracellular)
   Genes: PRDX6 or EPX or PXDN or PXDNL or LPO
   Evidence: PMID 10600166
   MetaNetX MNXR103755

96. MAR07144, EC 3.6.1.13, 3.6.1.53
   ADP-ribose + H2O → AMP + 2 H+ + ribose-5-phosphate  (cytosol)
   Genes: TRPM2 or NUDT5 or ADPRM or NUDT9
   KEGG R01054; MetaNetX MNXR106807, MNXR95480 Closed in the default model.

97. MAR08755, EC 1.17.3.2
   H2O + hypoxanthine + O2 → H2O2 + xanthine  (peroxisome)
   Genes: XDH
   KEGG R01769; MetaNetX MNXR105229 Closed in the default model.

98. MAR04648, EC 1.17.1.4
   H2O + NAD+ + xanthine → H+ + NADH + urate  (peroxisome)
   Genes: XDH
   Evidence: PMID 11246119, 12632927
   Rhea 16670, 16669; KEGG R02103; MetaNetX MNXR105225 Closed in the default model.

99. MAR04650, EC 1.17.3.2
   H2O + O2 + xanthine → H2O2 + urate  (peroxisome)
   Genes: XDH
   Evidence: PMID 16087479, 1643670, 16756494, 18600557, 8343533
   Rhea 21133, 21132; KEGG R02107; MetaNetX MNXR105228 Closed in the default model.

100. MAR04016, EC 2.7.4.6
   ADP + GTP → ATP + GDP  (cytosol)
   Genes: NME1-NME2 or NME3 or NME4 or NME5 or NME7 or NME6 or NME1 or NME2
   Evidence: PMID 11768308
   Rhea 27689, 27686; KEGG R00330; MetaNetX MNXR96119 Closed in the default model.

101. MAR04018, EC 2.7.4.6
   ADP + GTP → ATP + GDP  (mitochondria)
   Genes: NME1-NME2 or NME3 or NME4 or NME5 or NME7 or NME6 or NME1 or NME2
   Evidence: PMID 11768308
   Rhea 27689, 27686; KEGG R00330; MetaNetX MNXR96119 Closed in the default model.

102. MAR04291, EC 2.7.4.6
   ADP + ITP → ATP + IDP  (cytosol)
   Genes: NME1-NME2 or NME3 or NME4 or NME5 or NME7 or NME6 or NME1 or NME2
   Evidence: PMID 11768308
   Rhea 30350, 30347; KEGG R00722; MetaNetX MNXR101941 Closed in the default model.

103. MAR04420, EC 2.7.4.6
   ADP + dATP → ATP + dADP  (mitochondria)
   Genes: NME1-NME2 or NME3 or NME4 or NME5 or NME7 or NME6 or NME1 or NME2
   Evidence: PMID 11768308
   Rhea 27676, 27674; KEGG R01137; MetaNetX MNXR101940

104. MAR04572, EC 2.7.4.6
   ADP + dGTP → ATP + dGDP  (mitochondria)
   Genes: NME1-NME2 or NME3 or NME4 or NME5 or NME7 or NME6 or NME1 or NME2
   Evidence: PMID 11768308, 2546816, 2832402
   Rhea 27692, 27690; KEGG R01857; MetaNetX MNXR96118

Subsystem: Purine metabolism